One subsystem of SRR9219827.asm1 (Gibbons-Lab/2021_microbiome_course_data), a genome-scale metabolic model of an organism or community that the file does not name: 4 reactions and 2 genes.
The model file names no subsystems; reactions are grouped by the subsystem or pathway that their identifiers have in BiGG, VMH, KEGG or MetaCyc, so a group may be only a fragment of its pathway.

1. Hydroxymethylpyrimidine kinase (CTP)
   4-Amino-5-hydroxymethyl-2-methylpyrimidine + CTP -> 4-Amino-2-methyl-5-phosphomethylpyrimidine + CDP + H+  (cytosol)
   Genes: k141_23_187

2. Hydroxymethylpyrimidine kinase (UTP)
   4-Amino-5-hydroxymethyl-2-methylpyrimidine + UTP -> 4-Amino-2-methyl-5-phosphomethylpyrimidine + H+ + UDP  (cytosol)
   Genes: k141_23_187

3. Hydroxymethylpyrimidine kinase (GTP)
   4-Amino-5-hydroxymethyl-2-methylpyrimidine + GTP -> 4-Amino-2-methyl-5-phosphomethylpyrimidine + GDP + H+  (cytosol)
   Genes: k141_23_187

4. Phosphopantothenate-cysteine ligase, EC 6.3.2.5
   D-4'-Phosphopantothenate + CTP + L-Cysteine -> N-((R)-4-Phosphopantothenoyl)-L-cysteine + CDP + H+ + Phosphate  (cytosol)
   Genes: k141_29_11

Subsystem: Vitamins and Cofactor Biosynthesis